One subsystem of AGORA2 Helicobacter pylori NAK7, a genome-scale metabolic model of Helicobacter pylori NAK7, version 2.01: 3 reactions and 1 gene.
Reactions are grouped by the subsystem they have in other AGORA2 strains.

reaction | equation | compartment | EC | gene rule | PMID
7alpha,12alpha-dihydroxy-3-oxochol-4-enoate hydro-lyase | 7alpha,12alpha-Dihydroxy-3-oxochol-4-enoate <=> H2O + 12alpha-Hydroxy-3-oxochola-4,6-dienoate | cytoplasm | - | WP_024111838.1 | -
Glycodeoxycholate hydrolysis by bile salt hydrolase (EC 3.5.1.24), periplasmatic | Glycodeoxycholic Acid + H2O => deoxycholic acid + Glycine + H+ | periplasm | - | - | -
Taurodeoxycholate hydrolysis by bile salt hydrolase (EC 3.5.1.24), periplasmatic | H2O + Taurodeoxycholic acid => deoxycholic acid + Taurine | periplasm | - | - | -

Subsystem: Bile acid metabolism